AGORA2 Streptococcus mutans S1B: Cell wall biosynthesis
Organism: Streptococcus mutans S1B
61 reactions and 34 genes.

1. R07384
   CMP + 2 proton + Plasmenylethanolamine ⇌ 1-Alkenyl-2-acylglycerol + CDP-ethanolamine(1-)  (cytosol)
   Genes: SMU102_RS00515 or WP_002265282.1
   MetaNetX MNXR17268

2. CDP-glycerol polyglycerophosphate glycerophosphotransferase
   N-Acetyl-beta-D-mannosaminyl-1,4-N-acetyl-D- glucosaminyldiphosphoundecaprenol + 45 CDPglycerol ⇌ 45 CMP + 45 proton + Prenol-45n teichoic acid  (cytosol)
   MetaNetX MNXR28650

3. D-alanine-polyphosphoribitol ligase
   45 D-alanine + 45 ATP + Prenol-45n teichoic acid → 45 AMP + 45 Water + 45 Diphosphate + Prenol-45n teichoic acid-alanine substituted  (cytosol)
   Genes: SMU102_RS08920 and (dltC [WP_002262584.1] or SMU102_RS08915) and SMU102_RS08905 and SMU102_RS08910
   MetaNetX MNXR28649

4. Teichoic acid D-alanine substituted export
   Peptidoglycan polymer (n-1 subunits) + Prenol-45n teichoic acid-alanine substituted ⇌ glycerol teichoic acid (n=45), linked, D-ala substituted + Undecaprenyl phosphate  (cytosol)
   MetaNetX MNXR28654

5. UDP-N-acetylglucosamine:undecaprenylphosphate N-acetylglucosamine -1-phosphate transferase, EC 2.7.8.33
   UDP-N-acetyl-alpha-D-glucosamine(2-) + Undecaprenyl phosphate → UMP + Undecaprenyl diphospho N-acetyl-glucosamine  (cytosol)
   Genes: SMU102_RS09375
   MetaNetX MNXR81467

6. Minor teichoic acid synthesis (n=30)
   Water + 30 UDP-N-acetyl-D-galactosamine(2-) + 30 UDPglucose ⇌ minor teichoic acid (acetylgalactosamine glucose phosphate, n=30) + 30 UDP + 30 UMP  (cytosol)
   MetaNetX MNXR84311

7. phospho-N-acetylmuramoyl-pentapeptide-transferase (gamma-glutamate), EC 2.7.8.13
   UDP-N-acetylmuramoyl-L-alanyl-gamma-D-glutamyl-L-lysyl-D-alanyl-D-alanine + Undecaprenyl phosphate → Undecaprenyl-diphospho-N-acetylmuramoyl-L-alanyl-gamma-D-glutamyl-L-lysyl-D-alanyl-D-alanine + UMP  (cytosol)
   Genes: WP_002265282.1 or SMU102_RS00515
   MetaNetX MNXR55822

8. UDP-N-acetylglucosamine-N-acetylmuramyl-(pentapeptide)pyrophosphoryl-undecaprenol N-acetylglucosamine transferase, EC 2.4.1.227
   Undecaprenyl-diphospho-N-acetylmuramoyl-L-alanyl-gamma-D-glutamyl-L-lysyl-D-alanyl-D-alanine + UDP-N-acetyl-alpha-D-glucosamine(2-) → proton + Undecaprenyl-diphospho-N-acetylmuramoyl-(N-acetylglucosamine)-L-alanyl-gamma-D-glutamyl-L-lysyl-D-alanyl-D-alanine + UDP  (cytosol)
   Genes: SMU102_RS06155 or WP_002264444.1
   MetaNetX MNXR55984

9. glutamine synthetase (uaaGgla), EC 6.3.1.2
   ATP + Ammonium + Undecaprenyl-diphospho-N-acetylmuramoyl-(N-acetylglucosamine)-L-alanyl-gamma-D-glutamyl-L-lysyl-D-alanyl-D-alanine → ADP + proton + hydrogenphosphate + Undecaprenyl-diphospho-N-acetylmuramoyl-(N-acetylglucosamine)-L-alanyl-D-isoglutaminyl-L-lysyl-D-alanyl-D-alanine  (cytosol)
   Genes: SMU102_RS03335
   MetaNetX MNXR83020

10. phospho-N-acetylmuramoyl-pentapeptide-transferase (meso-2,6-diaminopimelate), EC 2.7.8.13
   Undecaprenyl phosphate + UDP-N-acetylmuramoyl-L-alanyl-D-glutamyl-meso-2,6-diaminopimeloyl-D-alanyl-D-alanine → Undecaprenyl-diphospho-N-acetylmuramoyl-L-alanyl-D-glutamyl-meso-2,6-diaminopimeloyl-D-alanyl-D-alanine + UMP  (cytosol)
   Genes: WP_002265282.1 or SMU102_RS00515
   MetaNetX MNXR4101

11. UDP-N-acetylglucosamine-N-acetylmuramyl-(pentapeptide)pyrophosphoryl-undecaprenol N-acetylglucosamine transferase, EC 2.4.1.227
   UDP-N-acetyl-alpha-D-glucosamine(2-) + Undecaprenyl-diphospho-N-acetylmuramoyl-L-alanyl-D-glutamyl-meso-2,6-diaminopimeloyl-D-alanyl-D-alanine → proton + Undecaprenyl-diphospho-N-acetylmuramoyl-(N-acetylglucosamine)-L-ala-D-glu-meso-2,6-diaminopimeloyl-D-ala-D-ala + UDP  (cytosol)
   Genes: WP_002264444.1 or SMU102_RS06155
   MetaNetX MNXR55985

12. glutamine synthetase (uaagmda), EC 6.3.1.2
   ATP + Ammonium + Undecaprenyl-diphospho-N-acetylmuramoyl-(N-acetylglucosamine)-L-ala-D-glu-meso-2,6-diaminopimeloyl-D-ala-D-ala → ADP + proton + hydrogenphosphate + Undecaprenyl-diphospho-N-acetylmuramoyl-(N-acetylglucosamine)-L-alanyl-D-glutaminyl-meso-2,6-diaminopimeloyl-D-alanyl-D-alanine  (cytosol)
   Genes: SMU102_RS03335
   MetaNetX MNXR83021

13. Peptidoglycan subunit synthesis
   Peptidoglycan polymer (n-1 subunits) + proton + Undecaprenyl-diphospho-N-acetylmuramoyl-(N-acetylglucosamine)-L-ala-D-glu-meso-2,6-diaminopimeloyl-D-ala-D-ala → Peptidoglycan polymer (n subunits) + Carbon dioxide + Undecaprenyl diphosphate  (cytosol)
   Genes: SMU102_RS07425 or SMU102_RS06510 or SMU102_RS01500
   MetaNetX MNXR67415

14. undecaprenyl-diphosphatase, EC 3.6.1.27
   Water + Undecaprenyl diphosphate → proton + hydrogenphosphate + Undecaprenyl phosphate  (cytosol)
   Genes: WP_002262750.1 or SMU102_RS09385
   MetaNetX MNXR55989

15. Teichoic acid glucose substituted export
   Peptidoglycan polymer (n-1 subunits) + Prenol-45n teichoic acid-glucose substituted ⇌ glycerol teichoic acid (n=45), linked, glucose substituted + Undecaprenyl phosphate  (cytosol)
   MetaNetX MNXR28653

16. Teichoic acid unsubstituted export
   Peptidoglycan polymer (n-1 subunits) + Prenol-45n teichoic acid ⇌ glycerol teichoic acid (n=45), linked, unsubstituted + Undecaprenyl phosphate  (cytosol)
   MetaNetX MNXR28652

17. Polyglycerol-phosphate alpha-glucosyltransferase
   Prenol-45n teichoic acid + 45 UDPglucose ⇌ 45 proton + Prenol-45n teichoic acid-glucose substituted + 45 UDP  (cytosol)
   MetaNetX MNXR80491

18. Ethanolamine ammonia-lyase, EC 4.3.1.7
   Ethanolamine → Acetaldehyde + Ammonium  (cytosol)
   Genes: SMU102_RS04860 or WP_002264677.1
   Rhea 15316; KEGG R00749; MetaNetX MNXR97968

19. glucosamine-1-phosphate N-acetyltransferase, EC 2.3.1.157
   Acetyl-CoA + D-Glucosamine 1-phosphate → N-Acetyl-D-glucosamine 1-phosphate + Coenzyme A + proton  (cytosol)
   Genes: 857105.3.1847_5_4.peg
   MetaNetX MNXR2417

20. glutamine synthetase (uaaAgld), EC 6.3.1.2
   ATP + Ammonium + Undecaprenyl-diphospho-N-acetylmuramoyl-(N-acetylglucosamine)-L-alanyl-D-glutamyl-L-lysyl-D-alanyl-D-alanine → ADP + proton + hydrogenphosphate + Undecaprenyl-diphospho-N-acetylmuramoyl-(N-acetylglucosamine)-L-alanyl-D-glutaminyl-L-lysyl-D-alanyl-D-alanine  (cytosol)
   Genes: SMU102_RS03335
   MetaNetX MNXR83019

21. Hexadecanoyl(palmitoyl)-glycerol-3-phosphate O-acyltransferase
   Glycerol 3-phosphate + fa6coa,Iso-C16:0 CoA Isohexadecanoyl-CoA ⇌ 1-hexadecanoyl-sn-glycerol 3-phosphate + Coenzyme A  (cytosol)
   Genes: WP_002265058.1 or (SMU102_RS08410 and SMU102_RS02170)
   MetaNetX MNXR80496

22. isoheptadecanoyl-UDP-glucosyltransferase (monoglucosyl)
   1,2-Diisoheptadecanoyl-sn-glycerol + UDPglucose ⇌ proton + Monoglucosyl-1,2 diisoheptadecanoylglycerol + UDP  (cytosol)
   MetaNetX MNXR80528

23. isoheptadecanoyl-UDP-glucosyltransferase (diglucosyl)
   Monoglucosyl-1,2 diisoheptadecanoylglycerol + UDPglucose ⇌ Diglucosyl-1,2 diisoheptadecanoylglycerol + proton + UDP  (cytosol)
   MetaNetX MNXR80519

24. isoheptadecanoyl-lipoteichoic acid synthesis (n=24), linked, unsubstituted, EC 2.7.8.12
   24 CDPglycerol + Diglucosyl-1,2 diisoheptadecanoylglycerol ⇌ 24 CMP + 24 proton + Isoheptadecanoyllipoteichoic acid (n=24), linked, unsubstituted  (cytosol)
   MetaNetX MNXR28749

25. Isoheptadecanoyl-lipoteichoic acid synthesis n=24 linked glucose substituted
   Isoheptadecanoyllipoteichoic acid (n=24), linked, unsubstituted + 24 UDPglucose ⇌ 24 proton + Isoheptadecanoyllipoteichoic acid (n=24), linked, glucose substituted + 24 UDP  (cytosol)
   MetaNetX MNXR80537

26. Isoheptadecanoyl-lipoteichoic acid synthesis n=24 unlinked D-alanine substituted
   24 D-alanine + 24 ATP + Isoheptadecanoyllipoteichoic acid (n=24), linked, unsubstituted → 24 AMP + 24 Water + Isoheptadecanoyllipoteichoic acid (n=24), linked, D-alanine substituted + 24 Diphosphate  (cytosol)
   Genes: SMU102_RS08920
   MetaNetX MNXR28776

27. isoheptadecanoyl-lipoteichoic acid synthesis (n=24), linked, N-acetylglucosamine substituted, EC 2.7.8.-
   Isoheptadecanoyllipoteichoic acid (n=24), linked, unsubstituted + 24 UDP-N-acetyl-alpha-D-glucosamine(2-) ⇌ 24 proton + Isoheptadecanoyllipoteichoic acid (n=24), linked, N-acetyl-D-glucosamine + 24 UDP  (cytosol)
   Genes: SMU102_RS09375
   MetaNetX MNXR67457

28. phosphoglucosamine mutase, EC 5.4.2.10
   D-Glucosamine 1-phosphate ⇌ D-Glucosamine 6-phosphate  (cytosol)
   Genes: 857105.3.1345_3.peg
   MetaNetX MNXR4183

29. Stearoyl-glycerol-3-phosphate O-acyltransferase
   Glycerol 3-phosphate + Stearoyl-CoA (n-C18:0CoA) → 1-octadecanoyl-sn-glycerol 3-phosphate + Coenzyme A  (cytosol)
   Genes: WP_002265058.1 or (SMU102_RS08410 and SMU102_RS02170)
   MetaNetX MNXR92341

30. Stearoyl-UDP-glucosyltransferase monoglucosyl
   1,2-Diacyl-sn-glycerol (dioctadecanoyl, n-C18:0) + UDPglucose → proton + Monoglucosyl-1,2 distearoylglycerol + UDP  (cytosol)
   MetaNetX MNXR94335

31. Stearoyl-UDP-glucosyltransferase diglucosyl
   Monoglucosyl-1,2 distearoylglycerol + UDPglucose → Diglucosyl-1,2 distearoylglycerol + proton + UDP  (cytosol)
   MetaNetX MNXR80518

32. stearoyl-lipoteichoic acid synthesis (n=24), linked, unsubstituted, EC 2.7.8.12
   24 CDPglycerol + Diglucosyl-1,2 distearoylglycerol ⇌ 24 CMP + 24 proton + Stearoyllipoteichoic acid (n=24), linked, unsubstituted  (cytosol)
   MetaNetX MNXR28748

33. Stearoyl-lipoteichoic acsd synthesis n=24 linked glucose substituted
   Stearoyllipoteichoic acid (n=24), linked, unsubstituted + 24 UDPglucose ⇌ 24 proton + Stearoyllipoteichoic acid (n=24), linked, glucose substituted + 24 UDP  (cytosol)
   MetaNetX MNXR80536

34. Stearoyl-lipoteichoic acid synthesis n=24 unlinked D-alanine substituted
   24 D-alanine + 24 ATP + Stearoyllipoteichoic acid (n=24), linked, unsubstituted → 24 AMP + 24 Water + 24 Diphosphate + Stearoyllipoteichoic acid (n=24), linked, D-alanine substituted  (cytosol)
   Genes: SMU102_RS08920
   MetaNetX MNXR28775

35. stearoyl-lipoteichoic acid synthesis (n=24), linked, N-acetylglucosamine substituted, EC 2.7.8.-
   Stearoyllipoteichoic acid (n=24), linked, unsubstituted + 24 UDP-N-acetyl-alpha-D-glucosamine(2-) ⇌ 24 proton + Stearoyllipoteichoic acid (n=24), linked, N-acetyl-D-glucosamine + 24 UDP  (cytosol)
   Genes: SMU102_RS09375
   MetaNetX MNXR67456

36. Tetradecanoyl-CoA(myristoyl)-glycerol-3-phosphate O-acyltransferase
   Glycerol 3-phosphate + Tetradecanoyl-CoA (n-C14:0CoA) ⇌ 1-tetradecanoyl-sn-glycerol 3-phosphate + Coenzyme A  (cytosol)
   Genes: WP_002265058.1 or (SMU102_RS02170 and SMU102_RS08410)
   MetaNetX MNXR28660

37. DTDP-4-Dehydrorhamnose 3, 5-Epimerase, EC 5.1.3.13
   dTDP-4-dehydro-6-deoxy-alpha-D-glucose(2-) → dTDP-4-dehydro-6-deoxy-L-mannose(2-)  (cytosol)
   Genes: SMU102_RS05145 or WP_002264623.1
   MetaNetX MNXR74752

38. anteisoheptadecanoyl-lipoteichoic acid synthesis (n=24), linked, unsubstituted, EC 2.7.8.12
   24 CDPglycerol + Diglucosyl-1,2 dianteisoheptadecanoylglycerol ⇌ Anteisoheptadecanoyllipoteichoic acid (n=24), linked, unsubstituted + 24 CMP + 24 proton  (cytosol)
   MetaNetX MNXR28750

39. Anteisoheptadecanoyl-lipoteichoic acid synthesis n=24 linked glucose substituted
   Anteisoheptadecanoyllipoteichoic acid (n=24), linked, unsubstituted + 24 UDPglucose ⇌ Anteisoheptadecanoyllipoteichoic acid (n=24), linked, glucose substituted + 24 proton + 24 UDP  (cytosol)
   MetaNetX MNXR80538

40. Anteisoheptadecanoyl-lipoteichoic acid synthesis n=24 unlinked D-alanine substituted
   Anteisoheptadecanoyllipoteichoic acid (n=24), linked, unsubstituted + 24 D-alanine + 24 ATP → Anteisoheptadecanoyllipoteichoic acid (n=24), linked, D-alanine substituted + 24 AMP + 24 Water + 24 Diphosphate  (cytosol)
   Genes: SMU102_RS08920
   MetaNetX MNXR28777

41. anteisoheptadecanoyl-lipoteichoic acid synthesis (n=24), linked, N-acetylglucosamine substituted, EC 2.7.8.-
   Anteisoheptadecanoyllipoteichoic acid (n=24), linked, unsubstituted + 24 UDP-N-acetyl-alpha-D-glucosamine(2-) ⇌ Anteisoheptadecanoyllipoteichoic acid (n=24), linked, N-acetyl-D-glucosamine + 24 proton + 24 UDP  (cytosol)
   Genes: SMU102_RS09375
   MetaNetX MNXR67458

42. Myristoyl-lipoteichoic acid synthesis n=24 unlinked D-alanine substituted
   24 D-alanine + 24 ATP + Myristoyllipoteichoic acid (n=24), linked, unsubstituted → 24 AMP + 24 Water + Myristoyllipoteichoic acid (n=24), linked, D-alanine substituted + 24 Diphosphate  (cytosol)
   Genes: SMU102_RS08920
   MetaNetX MNXR94336

43. Palmitoyl-lipoteichoic acid synthesis n=24 unlinked D-alanine substituted
   24 D-alanine + 24 ATP + Palmitoyllipoteichoic acid (n=24), linked, unsubstituted → 24 AMP + 24 Water + Palmitoyllipoteichoic acid (n=24), linked, D-alanine substituted + 24 Diphosphate  (cytosol)
   Genes: SMU102_RS08920
   MetaNetX MNXR28773

44. Anteisopentadecanoyl-lipoteichoic acid synthesis n=24 unlinked D-alanine substituted
   Anteisopentadecanoyllipoteichoic acid (n=24), linked, unsubstituted + 24 D-alanine + 24 ATP → Anteisopentadecanoyllipoteichoic acid (n=24), linked, D-alanine substituted + 24 AMP + 24 Water + 24 Diphosphate  (cytosol)
   Genes: SMU102_RS08920
   MetaNetX MNXR80543

45. Isotetradecanoyl-lipoteichoic acid synthesis n=24 unlinked D-alanine substituted
   24 D-alanine + 24 ATP + Isotetradecanoyllipoteichoic acid (n=24), linked, unsubstituted → 24 AMP + 24 Water + Isotetradecanoyllipoteichoic acid (n=24), linked, D-alanine substituted + 24 Diphosphate  (cytosol)
   Genes: SMU102_RS08920
   MetaNetX MNXR28778

46. Isopentadecanoyl-lipoteichoic acid synthesis n=24 unlinked D-alanine substituted
   24 D-alanine + 24 ATP + Isopentadecanoyllipoteichoic acid (n=24), linked, unsubstituted → 24 AMP + 24 Water + Isopentadecanoyllipoteichoic acid (n=24), linked, D-alanine substituted + 24 Diphosphate  (cytosol)
   Genes: SMU102_RS08920
   MetaNetX MNXR28779

47. Isohexadecanoyl-lipoteichoic acid synthesis n=24 unlinked D-alanine substituted
   24 D-alanine + 24 ATP + Isohexadecanoyllipoteichoic acid (n=24), linked, unsubstituted → 24 AMP + 24 Water + Isohexadecanoyllipoteichoic acid (n=24), linked, D-alanine substituted + 24 Diphosphate  (cytosol)
   Genes: SMU102_RS08920
   MetaNetX MNXR28781

48. myristoyl-lipoteichoic acid synthesis (n=24), linked, N-acetylglucosamine substituted, EC 2.7.8.-
   Myristoyllipoteichoic acid (n=24), linked, unsubstituted + 24 UDP-N-acetyl-alpha-D-glucosamine(2-) ⇌ 24 proton + Myristoyllipoteichoic acid (n=24), linked, N-acetyl-D-glucosamine + 24 UDP  (cytosol)
   Genes: SMU102_RS09375
   MetaNetX MNXR67455

49. palmitoyl-lipoteichoic acid synthesis (n=24), linked, N-acetylglucosamine substituted, EC 2.7.8.-
   Palmitoyllipoteichoic acid (n=24), linked, unsubstituted + 24 UDP-N-acetyl-alpha-D-glucosamine(2-) ⇌ 24 proton + Palmitoyllipoteichoic acid (n=24), linked, N-acetyl-D-glucosamine + 24 UDP  (cytosol)
   Genes: SMU102_RS09375
   MetaNetX MNXR67454

50. anteisopentadecanoyl-lipoteichoic acid synthesis (n=24), linked, N-acetylglucosamine substituted, EC 2.7.8.-
   Anteisopentadecanoyllipoteichoic acid (n=24), linked, unsubstituted + 24 UDP-N-acetyl-alpha-D-glucosamine(2-) ⇌ Anteisopentadecanoyllipoteichoic acid (n=24), linked, N-acetyl-D-glucosamine + 24 proton + 24 UDP  (cytosol)
   Genes: SMU102_RS09375
   MetaNetX MNXR67461

51. isotetradecanoyl-lipoteichoic acid synthesis (n=24), linked, N-acetylglucosamine substituted, EC 2.7.8.-
   Isotetradecanoyllipoteichoic acid (n=24), linked, unsubstituted + 24 UDP-N-acetyl-alpha-D-glucosamine(2-) ⇌ 24 proton + Isotetradecanoyllipoteichoic acid (n=24), linked, N-acetyl-D-glucosamine + 24 UDP  (cytosol)
   Genes: SMU102_RS09375
   MetaNetX MNXR67459

52. isopentadecanoyl-lipoteichoic acid synthesis (n=24), linked, N-acetylglucosamine substituted, EC 2.7.8.-
   Isopentadecanoyllipoteichoic acid (n=24), linked, unsubstituted + 24 UDP-N-acetyl-alpha-D-glucosamine(2-) ⇌ 24 proton + Isopentadecanoyllipoteichoic acid (n=24), linked, N-acetyl-D-glucosamine + 24 UDP  (cytosol)
   Genes: SMU102_RS09375
   MetaNetX MNXR67460

53. isohexadecanoyl-lipoteichoic acid synthesis (n=24), linked, N-acetylglucosamine substituted, EC 2.7.8.-
   Isohexadecanoyllipoteichoic acid (n=24), linked, unsubstituted + 24 UDP-N-acetyl-alpha-D-glucosamine(2-) ⇌ 24 proton + Isohexadecanoyllipoteichoic acid (n=24), linked, N-acetyl-D-glucosamine + 24 UDP  (cytosol)
   Genes: SMU102_RS09375
   MetaNetX MNXR67462

54. UDP-N-acetylenolpyruvoylglucosamine reductase, EC 1.1.1.158
   proton + Nicotinamide adenine dinucleotide phosphate - reduced + UDP-N-acetyl-3-O-(1-carboxyvinyl)-D-glucosamine → Nicotinamide adenine dinucleotide phosphate + UDP-N-acetylmuramate  (cytosol)
   Genes: SMU102_RS07035 or murB [WP_002262836.1]
   MetaNetX MNXR55988

55. UDP-N-acetylmuramoyl-L-alanine synthetase, EC 6.3.2.8
   L-alanine + ATP + UDP-N-acetylmuramate → ADP + proton + hydrogenphosphate + UDP-N-acetylmuramoyl-L-alanine  (cytosol)
   Genes: SMU102_RS08725
   MetaNetX MNXR55986

56. UDP-N-acetylmuramoyl-L-alanyl-D-glutamate synthetase, EC 6.3.2.9
   ATP + D-Glutamate + UDP-N-acetylmuramoyl-L-alanine → ADP + proton + hydrogenphosphate + UDP-N-acetylmuramoyl-L-alanyl-D-glutamate  (cytosol)
   Genes: SMU102_RS06160 or WP_002264443.1
   MetaNetX MNXR5205

57. UDP-N-acetylmuramoyl-L-alanyl-D-glutamate:L-lysine ligase
   ATP + L-lysine + UDP-N-acetylmuramoyl-L-alanyl-D-glutamate ⇌ ADP + proton + hydrogenphosphate + UDP-N-acetylmuramoyl-L-alanyl-alpha-D-glutamyl-L-lysine  (cytosol)
   Genes: SMU102_RS02450 or I6L88_RS07430 [WP_002277594.1]

58. UDP-N-acetylmuramoyl-L-alanyl-D-glutamyl-meso-2,6-diaminopimelate synthetase, EC 6.3.2.13
   meso-2,6-Diaminoheptanedioate + ATP + UDP-N-acetylmuramoyl-L-alanyl-D-glutamate → ADP + proton + hydrogenphosphate + UDP-N-acetylmuramoyl-L-alanyl-D-gamma-glutamyl-meso-2,6-diaminopimelate  (cytosol)
   MetaNetX MNXR5186

59. UDP-N-acetylmuramoyl-L-alanyl-D-glutamyl-meso-2,6-diaminopimeloyl-D-alanyl-D-alanine synthetase, EC 6.3.2.15
   D-Alanyl-D-alanine + ATP + UDP-N-acetylmuramoyl-L-alanyl-D-gamma-glutamyl-meso-2,6-diaminopimelate → ADP + proton + hydrogenphosphate + UDP-N-acetylmuramoyl-L-alanyl-D-glutamyl-meso-2,6-diaminopimeloyl-D-alanyl-D-alanine  (cytosol)
   MetaNetX MNXR5251

60. Undecaprenyl diphosphate synthase, EC 2.5.1.31
   Farnesyl diphosphate + 8 Isopentenyl diphosphate → 8 Diphosphate + Undecaprenyl diphosphate  (cytosol)
   Genes: SMU102_RS04425
   MetaNetX MNXR55990

61. URFGTT, EC 2.1.1.-
   2-Octaprenyl-6-methoxy-1,4-benzoquinone + S-Adenosyl-L-methionine → 2-Octaprenyl-3-methyl-6-methoxy-1,4-benzoquinone + S-Adenosyl-L-homocysteine + proton  (cytosol)
   Genes: 857105.3.1755_13.peg
   MetaNetX MNXR56039